Glyoxylate and dicarboxylate metabolism in an organism or community that the file does not name
Subsystem of FNEB7-bin-3_model_KBase_model (celawson87/reverseEcology), a genome-scale metabolic model of an organism or community that the file does not name. It holds 6 reactions and 11 genes.
The model file names no subsystems; reactions are grouped by the subsystem or pathway that their identifiers have in BiGG, VMH, KEGG or MetaCyc, so a group may be only a fragment of its pathway.

- L-erythro-3-Methylmalyl-CoA <-> H2O + Mesaconyl-CoA in the cytosol_0. rxn03440 (EC 4.2.1.148), encoded by FNEB7-bin-3.genome.CDS.6689 or FNEB7-bin-3.genome.CDS.5864 or FNEB7-bin-3.genome.CDS.4264 or FNEB7-bin-3.genome.CDS.5149 or FNEB7-bin-3.genome.CDS.7332.
- 2 H2O2 -> 2 H2O + O2 in the cytosol_0. hydrogen-peroxide:hydrogen-peroxide oxidoreductase (EC 1.11.1.21, 1.11.1.6), encoded by ((FNEB7-bin-3.genome.CDS.4771 or FNEB7-bin-3.genome.CDS.4958)) or ((FNEB7-bin-3.genome.CDS.4771 or FNEB7-bin-3.genome.CDS.4958)).
- H2O + 10-Formyltetrahydrofolate -> Formate + H+ + Tetrahydrofolate in the cytosol_0. 10-Formyltetrahydrofolate amidohydrolase (EC 3.5.1.10), encoded by FNEB7-bin-3.genome.CDS.4774.
- NAD + Glycine + Tetrahydrofolate <-> NADH + CO2 + NH3 + 5-10-Methylenetetrahydrofolate in the cytosol_0. glycine synthase (EC 1.4.4.2, 1.8.1.4, 2.1.2.10), encoded by FNEB7-bin-3.genome.CDS.7418.
- 2 L-Glutamate + 2 Oxidizedferredoxin <-> 2-Oxoglutarate + L-Glutamine + 2 H+ + 2 Reducedferredoxin in the cytosol_0. L-Glutamate:ferredoxin oxidoreductase (transaminating) (EC 1.4.7.1), encoded by FNEB7-bin-3.genome.CDS.6102.
- H2O + 2-Phosphoglycolate -> Phosphate + Glycolate in the cytosol_0. 2-Phosphoglycolate phosphohydrolase (EC 3.1.3.18), encoded by FNEB7-bin-3.genome.CDS.4083.